Generated by homology with MetaCyc database (JunGeng/Microbiota-D3): L-lysine biosynthesis III
Organism: an organism or community that the file does not name
6 reactions and 11 genes.

1. 4-hydroxy-tetrahydrodipicolinate synthase, EC 4.3.3.7
   L-aspartate 4-semialdehyde + pyruvate → (2S,4S)-4-hydroxy-2,3,4,5-tetrahydrodipicolinate + H+ + H2O  (system)
   Genes: WP_002574463.1 or WP_002575126.1 or WP_002575465.1 or WP_002577116.1 or WP_002578185.1
   Evidence: PMID 20503968

2. 4-hydroxy-tetrahydrodipicolinate reductase, EC 1.17.1.8
   (2S,4S)-4-hydroxy-2,3,4,5-tetrahydrodipicolinate + NADH-P-OR-NOP + H+ → (S)-2,3,4,5-tetrahydrodipicolinate + NAD(P)+ + H2O  (system)
   Genes: WP_002574464.1
   Evidence: PMID 4378965

3. meso-diaminopimelate D-dehydrogenase;meso-diaminopimelate dehydrogenase, EC 1.4.1.16
   meso-diaminopimelate + NADP+ + H2O ⇌ ammonium + L-alpha-amino-epsilon-keto-pimelate + NADPH + H+  (system)
   Genes: WP_002575100.1

4. diaminopimelate decarboxylase, EC 4.1.1.20
   meso-diaminopimelate + H+ → CO2 + L-lysine  (system)
   Genes: WP_002571740.1

5. aspartate kinase;aspartokinase, EC 2.7.2.4
   ATP + L-aspartate → ADP + L-aspartyl-4-phosphate  (system)
   Genes: WP_002574372.1 or WP_002577518.1

6. aspartate semialdehyde dehydrogenase;aspartate-beta-semialdehyde dehydrogenase;aspartate-semialdehyde dehydrogenase, EC 1.2.1.11
   L-aspartate 4-semialdehyde + NADP+ + phosphate ⇌ L-aspartyl-4-phosphate + NADPH + H+  (system)
   Genes: WP_002564361.1